Fatty acid synthesis in Mycobacterium abscessus 3A 0122 R (part 2 of 2)
Subsystem of AGORA2 Mycobacterium abscessus 3A 0122 R, a genome-scale metabolic model of Mycobacterium abscessus 3A 0122 R, version 2.01. It holds 149 reactions and 91 genes.
Reactions are grouped by the subsystem they have in other AGORA2 strains.

reaction | equation | compartment | EC | gene rule | PMID
enoyl-[acyl-carrier-protein] reductase (NADH) (n-C4:0) | But-2-enoyl-[acyl-carrier protein] + H+ + NADH -> Butyryl-ACP (n-C4:0ACP) + NAD+ | cytoplasm | 1.3.1.9 | HJ87_RS11725 | -
3-oxoacyl-[acyl-carrier-protein] synthase (n-C6:0) | Butyryl-ACP (n-C4:0ACP) + H+ + Malonyl-[acyl-carrier protein] -> 3-Oxohexanoyl-[acyl-carrier protein] + acyl carrier protein + CO2 | cytoplasm | 2.3.1.41 | (HJ87_RS01535 or HJ87_RS15220 or HJ87_RS15230 or HJ87_RS15990) and (HJ87_RS19730 or HJ87_RS14610 or HJ87_RS07160) | -
3-oxoacyl-[acyl-carrier-protein] reductase (n-C6:0) | 3-Oxohexanoyl-[acyl-carrier protein] + H+ + NADPH <-> (R)-3-Hydroxyhexanoyl-[acyl-carrier protein] + NADP+ | cytoplasm | 1.1.1.100 | HJ87_RS11720 or HJ87_RS02340 or HJ87_RS15210 or HJ87_RS19335 or HJ87_RS05305 or HJ87_RS01190 or HJ87_RS18425 or HJ87_RS20155 or HJ87_RS24440 or HJ87_RS18920 or HJ87_RS07885 | -
enoyl-[acyl-carrier-protein] reductase (NADPH) (n-C4:0) | But-2-enoyl-[acyl-carrier protein] + H+ + NADPH -> Butyryl-ACP (n-C4:0ACP) + NADP+ | cytoplasm | 1.3.1.10 | HJ87_RS20750 | -
4mtpent2eACP[c][e]:nad[c]P+ oxidoreductase (A-specific) | 4-methyl-trans-pent-2-enoyl-ACP + H+ + NADPH -> 4-methyl-pentanoyl-ACP + NADP+ | cytoplasm | 1.3.1.10 | HJ87_RS20750 | -
4-methyl-pentanoyl-ACPmalonyl-[acyl-carrier-protein] C-acyltransferase (decarboxylating) | 4-methyl-pentanoyl-ACP + H+ + Malonyl-[acyl-carrier protein] -> 6-methyl-3-oxo-heptanoyl-ACP + acyl carrier protein + CO2 | cytoplasm | 2.3.1.41 | (HJ87_RS01535 or HJ87_RS15220 or HJ87_RS15230 or HJ87_RS15990) and (HJ87_RS19730 or HJ87_RS14610 or HJ87_RS07160) | -
6-methyl-3-oxo-heptanoyl-ACPNADP+ oxidoreductase | 6-methyl-3-oxo-heptanoyl-ACP + H+ + NADPH <-> 6-methyl-3-hydroxy-heptanoyl-ACP + NADP+ | cytoplasm | 1.1.1.100 | HJ87_RS01190 or HJ87_RS18425 or HJ87_RS18920 or HJ87_RS07885 or HJ87_RS20155 or HJ87_RS24440 or HJ87_RS19335 or HJ87_RS11720 or HJ87_RS02340 or HJ87_RS15210 or HJ87_RS05305 | -
4-methyl-trans-pent-2-enoyl-ACPNAD+ oxidoreductase (A-specific) | 4-methyl-trans-pent-2-enoyl-ACP + H+ + NADH -> 4-methyl-pentanoyl-ACP + NAD+ | cytoplasm | 1.3.1.9 | HJ87_RS11725 | -
enoyl-[acyl-carrier-protein] reductase (NADH) (n-C6:0) | H+ + NADH + trans-Hex-2-enoyl-[acyl-carrier protein] -> Hexanoyl-ACP (n-C6:0ACP) + NAD+ | cytoplasm | 1.3.1.9 | HJ87_RS11725 | -
3-oxoacyl-[acyl-carrier-protein] synthase (n-C8:0) | H+ + Hexanoyl-ACP (n-C6:0ACP) + Malonyl-[acyl-carrier protein] -> 3-Oxooctanoyl-[acyl-carrier protein] + acyl carrier protein + CO2 | cytoplasm | 2.3.1.41 | (HJ87_RS15230 or HJ87_RS15990 or HJ87_RS01535 or HJ87_RS15220) and (HJ87_RS14610 or HJ87_RS19730 or HJ87_RS07160) | -
3-oxoacyl-[acyl-carrier-protein] reductase (n-C8:0) | 3-Oxooctanoyl-[acyl-carrier protein] + H+ + NADPH <-> (R)-3-Hydroxyoctanoyl-[acyl-carrier protein] + NADP+ | cytoplasm | 1.1.1.100 | HJ87_RS01190 or HJ87_RS18425 or HJ87_RS18920 or HJ87_RS07885 or HJ87_RS20155 or HJ87_RS24440 or HJ87_RS19335 or HJ87_RS11720 or HJ87_RS02340 or HJ87_RS15210 or HJ87_RS05305 | -
enoyl-[acyl-carrier-protein] reductase (NADPH) (n-C6:0) | H+ + NADPH + trans-Hex-2-enoyl-[acyl-carrier protein] -> Hexanoyl-ACP (n-C6:0ACP) + NADP+ | cytoplasm | 1.3.1.10 | HJ87_RS20750 | -
6mthept2eACP[c][e]:nad[c]P+ oxidoreductase (A-specific) | 6-methyl-trans-hept-2-enoyl-ACP + H+ + NADPH -> 6-methyl-heptanoyl-ACP + NADP+ | cytoplasm | 1.3.1.10 | HJ87_RS20750 | -
6-methyl-heptanoyl-ACPmalonyl-[acyl-carrier-protein] C-acyltransferase (decarboxylating) | 6-methyl-heptanoyl-ACP + H+ + Malonyl-[acyl-carrier protein] -> 8-methyl-3-oxo-nonanoyl-ACP + acyl carrier protein + CO2 | cytoplasm | 2.3.1.41 | (HJ87_RS15220 or HJ87_RS01535 or HJ87_RS15990 or HJ87_RS15230) and (HJ87_RS07160 or HJ87_RS19730 or HJ87_RS14610) | -
8-methyl-3-oxo-nonanoyl-ACPNADP+ oxidoreductase | 8-methyl-3-oxo-nonanoyl-ACP + H+ + NADPH <-> 8-methyl-3-hydroxy-nonanoyl-ACP + NADP+ | cytoplasm | 1.1.1.100 | HJ87_RS19335 or HJ87_RS11720 or HJ87_RS02340 or HJ87_RS15210 or HJ87_RS05305 or HJ87_RS01190 or HJ87_RS18425 or HJ87_RS18920 or HJ87_RS07885 or HJ87_RS20155 or HJ87_RS24440 | -
6-methyl-trans-hept-2-enoyl-ACPNAD+ oxidoreductase (A-specific) | 6-methyl-trans-hept-2-enoyl-ACP + H+ + NADH -> 6-methyl-heptanoyl-ACP + NAD+ | cytoplasm | 1.3.1.9 | HJ87_RS11725 | -
enoyl-[acyl-carrier-protein] reductase (NADH) (n-C8:0) | H+ + NADH + trans-Oct-2-enoyl-[acyl-carrier protein] -> NAD+ + Octanoyl-ACP (n-C8:0ACP) | cytoplasm | 1.3.1.9 | HJ87_RS11725 | -
3-oxoacyl-[acyl-carrier-protein] synthase (n-C10:0) | H+ + Malonyl-[acyl-carrier protein] + Octanoyl-ACP (n-C8:0ACP) -> 3-Oxodecanoyl-[acyl-carrier protein] + acyl carrier protein + CO2 | cytoplasm | 2.3.1.41 | (HJ87_RS15220 or HJ87_RS01535 or HJ87_RS15990 or HJ87_RS15230) and (HJ87_RS07160 or HJ87_RS14610 or HJ87_RS19730) | -
3-oxoacyl-[acyl-carrier-protein] reductase (n-C10:0) | 3-Oxodecanoyl-[acyl-carrier protein] + H+ + NADPH <-> (R)-3-Hydroxydecanoyl-[acyl-carrier protein] + NADP+ | cytoplasm | 1.1.1.100 | HJ87_RS01190 or HJ87_RS18425 or HJ87_RS20155 or HJ87_RS24440 or HJ87_RS18920 or HJ87_RS07885 or HJ87_RS11720 or HJ87_RS02340 or HJ87_RS15210 or HJ87_RS19335 or HJ87_RS05305 | -
enoyl-[acyl-carrier-protein] reductase (NADPH) (n-C8:0) | H+ + NADPH + trans-Oct-2-enoyl-[acyl-carrier protein] -> NADP+ + Octanoyl-ACP (n-C8:0ACP) | cytoplasm | 1.3.1.10 | HJ87_RS20750 | -
8mtnon2eACP[c][e]:nad[c]P+ oxidoreductase (A-specific) | 8-methyl-trans-non-2-enoyl-ACP + H+ + NADPH -> 8-methyl-nonanoyl-ACP + NADP+ | cytoplasm | 1.3.1.10 | HJ87_RS20750 | -
8-methyl-nonanoyl-ACPmalonyl-[acyl-carrier-protein] C-acyltransferase (decarboxylating) | 8-methyl-nonanoyl-ACP + H+ + Malonyl-[acyl-carrier protein] -> 10-methyl-3-oxo-undecanoyl-ACP + acyl carrier protein + CO2 | cytoplasm | 2.3.1.41 | (HJ87_RS14610 or HJ87_RS19730 or HJ87_RS07160) and (HJ87_RS15220 or HJ87_RS01535 or HJ87_RS15990 or HJ87_RS15230) | -
10-methyl-3-oxo-undecanoyl-ACPNADP+ oxidoreductase | 10-methyl-3-oxo-undecanoyl-ACP + H+ + NADPH <-> 10-methyl-3-hydroxy-undecanoyl-ACP + NADP+ | cytoplasm | 1.1.1.100 | HJ87_RS07885 or HJ87_RS18920 or HJ87_RS24440 or HJ87_RS20155 or HJ87_RS18425 or HJ87_RS01190 or HJ87_RS05305 or HJ87_RS19335 or HJ87_RS11720 or HJ87_RS02340 or HJ87_RS15210 | -
8-methyl-trans-non-2-enoyl-ACPNAD+ oxidoreductase (A-specific) | 8-methyl-trans-non-2-enoyl-ACP + H+ + NADH -> 8-methyl-nonanoyl-ACP + NAD+ | cytoplasm | 1.3.1.9 | HJ87_RS11725 | -
3-hydroxyacyl-CoA dehydratase (3-hydroxyisobutyryl-CoA) | 2-Methylprop-2-enoyl-CoA + H2O -> (S)-3-Hydroxyisobutyryl-CoA | cytoplasm | 4.2.1.17 | HJ87_RS19505 or HJ87_RS02395 or HJ87_RS20715 or HJ87_RS20725 or HJ87_RS20395 or HJ87_RS11650 or HJ87_RS03700 or HJ87_RS08605 or HJ87_RS08445 or HJ87_RS05240 or HJ87_RS05230 or HJ87_RS09725 or HJ87_RS20385 or HJ87_RS20120 or HJ87_RS01630 or HJ87_RS01720 or HJ87_RS08965 or HJ87_RS15095 or HJ87_RS13130 or HJ87_RS20015 or HJ87_RS23570 or HJ87_RS17975 | -
2-Methylprop-2-enoyl-CoA (2-Methylbut-2-enoyl-CoA) | 2-methylcrotonoyl-CoA(4-) + H2O <-> (2S,3S)-3-hydroxy-2-methylbutanoyl-CoA(4-) | cytoplasm | 4.2.1.17 | HJ87_RS13130 or HJ87_RS15095 or HJ87_RS23570 or HJ87_RS17975 or HJ87_RS20015 or HJ87_RS08965 or HJ87_RS01720 or HJ87_RS08445 or HJ87_RS20385 or HJ87_RS20120 or HJ87_RS01630 or HJ87_RS05230 or HJ87_RS05240 or HJ87_RS09725 or HJ87_RS20395 or HJ87_RS20715 or HJ87_RS20725 or HJ87_RS02395 or HJ87_RS08605 or HJ87_RS03700 or HJ87_RS11650 or HJ87_RS20645 | -
3-hydroxyacyl-CoA dehydrogenase (2-Methylacetoacetyl-CoA) | (2S,3S)-3-hydroxy-2-methylbutanoyl-CoA(4-) + NAD+ <-> 2-methylacetoacetyl-CoA(4-) + H+ + NADH | cytoplasm | 1.1.1.35 | (HJ87_RS21080 or HJ87_RS04050 or HJ87_RS20645 or HJ87_RS21090) and HJ87_RS20645 | -
Fatty-Acid- Coenzyme A Ligase (Tetradecanoate) | ATP + CoA + tetradecanoate (n-C14:0) -> AMP + Diphosphate + Tetradecanoyl-CoA (n-C14:0CoA) | cytoplasm | 6.2.1.3 | HJ87_RS04030 or HJ87_RS19565 or HJ87_RS02645 or HJ87_RS02815 or HJ87_RS18740 or HJ87_RS06895 or HJ87_RS16050 or HJ87_RS07845 or HJ87_RS12435 or HJ87_RS02715 or HJ87_RS01770 or HJ87_RS07130 or HJ87_RS15785 or HJ87_RS21890 or HJ87_RS08520 or HJ87_RS12635 or HJ87_RS18735 or HJ87_RS15075 or HJ87_RS03705 or HJ87_RS15475 or HJ87_RS26980 or HJ87_RS01445 or HJ87_RS16450 or HJ87_RS14995 or HJ87_RS17995 or HJ87_RS19735 or HJ87_RS20240 or HJ87_RS02285 or HJ87_RS07070 or HJ87_RS18790 or HJ87_RS03720 or HJ87_RS01725 or HJ87_RS10515 or HJ87_RS01145 or HJ87_RS13865 or HJ87_RS10520 or HJ87_RS07585 or HJ87_RS12790 or HJ87_RS21570 | -
C160 Fatty Acid Activation | ATP + CoA + Hexadecanoate (n-C16:0) -> AMP + Palmitoyl-CoA (n-C16:0CoA) + Diphosphate | cytoplasm | 6.2.1.3 | HJ87_RS02285 or HJ87_RS20240 or HJ87_RS17995 or HJ87_RS19735 or HJ87_RS14995 or HJ87_RS16450 or HJ87_RS01445 or HJ87_RS26980 or HJ87_RS15075 or HJ87_RS15475 or HJ87_RS03705 or HJ87_RS18735 or HJ87_RS12635 or HJ87_RS07585 or HJ87_RS21570 or HJ87_RS12790 or HJ87_RS01145 or HJ87_RS13865 or HJ87_RS10520 or HJ87_RS10515 or HJ87_RS01725 or HJ87_RS03720 or HJ87_RS18790 or HJ87_RS07070 or HJ87_RS07845 or HJ87_RS12435 or HJ87_RS16050 or HJ87_RS18740 or HJ87_RS06895 or HJ87_RS02645 or HJ87_RS02815 or HJ87_RS04030 or HJ87_RS19565 or HJ87_RS21890 or HJ87_RS08520 or HJ87_RS15785 or HJ87_RS07130 or HJ87_RS01770 or HJ87_RS02715 | -
Fatty-Acid- Coenzyme A Ligase (Hexadecenoate) | ATP + CoA + Hexadecenoate (n-C16:1) <-> AMP + Hexadecenoyl-CoA (n-C16:1CoA) + Diphosphate | cytoplasm | - | HJ87_RS16050 or HJ87_RS12435 or HJ87_RS07845 or HJ87_RS02645 or HJ87_RS02815 or HJ87_RS18740 or HJ87_RS06895 or HJ87_RS19565 or HJ87_RS04030 or HJ87_RS08520 or HJ87_RS21890 or HJ87_RS15785 or HJ87_RS01770 or HJ87_RS07130 or HJ87_RS02715 or HJ87_RS19735 or HJ87_RS20240 or HJ87_RS17995 or HJ87_RS02285 or HJ87_RS16450 or HJ87_RS14995 or HJ87_RS26980 or HJ87_RS01445 or HJ87_RS12635 or HJ87_RS18735 or HJ87_RS15075 or HJ87_RS03705 or HJ87_RS15475 or HJ87_RS07585 or HJ87_RS21570 or HJ87_RS12790 or HJ87_RS10515 or HJ87_RS13865 or HJ87_RS01145 or HJ87_RS10520 or HJ87_RS18790 or HJ87_RS03720 or HJ87_RS01725 or HJ87_RS07070 | -
C180 Fatty Acid Activation | ATP + CoA + octadecanoate (n-C18:0) -> AMP + Diphosphate + Stearoyl-CoA (n-C18:0CoA) | cytoplasm | 6.2.1.3 | HJ87_RS26980 or HJ87_RS01445 or HJ87_RS12635 or HJ87_RS18735 or HJ87_RS03705 or HJ87_RS15475 or HJ87_RS15075 or HJ87_RS19735 or HJ87_RS17995 or HJ87_RS20240 or HJ87_RS02285 or HJ87_RS16450 or HJ87_RS14995 or HJ87_RS03720 or HJ87_RS18790 or HJ87_RS01725 or HJ87_RS07070 or HJ87_RS12790 or HJ87_RS21570 or HJ87_RS07585 or HJ87_RS10515 or HJ87_RS10520 or HJ87_RS13865 or HJ87_RS01145 or HJ87_RS04030 or HJ87_RS19565 or HJ87_RS16050 or HJ87_RS12435 or HJ87_RS07845 or HJ87_RS02815 or HJ87_RS02645 or HJ87_RS06895 or HJ87_RS18740 or HJ87_RS01770 or HJ87_RS07130 or HJ87_RS02715 or HJ87_RS21890 or HJ87_RS08520 or HJ87_RS15785 | -
C181 Fatty Acid Activation | ATP + CoA + octadecenoate (n-C18:1) -> AMP + Octadecenoyl-CoA (n-C18:1CoA) + Diphosphate | cytoplasm | 6.2.1.3 | HJ87_RS15785 or HJ87_RS08520 or HJ87_RS21890 or HJ87_RS02715 or HJ87_RS01770 or HJ87_RS07130 or HJ87_RS02815 or HJ87_RS02645 or HJ87_RS06895 or HJ87_RS18740 or HJ87_RS16050 or HJ87_RS07845 or HJ87_RS12435 or HJ87_RS04030 or HJ87_RS19565 or HJ87_RS10515 or HJ87_RS10520 or HJ87_RS01145 or HJ87_RS13865 or HJ87_RS12790 or HJ87_RS21570 or HJ87_RS07585 or HJ87_RS07070 or HJ87_RS03720 or HJ87_RS18790 or HJ87_RS01725 or HJ87_RS16450 or HJ87_RS14995 or HJ87_RS20240 or HJ87_RS19735 or HJ87_RS17995 or HJ87_RS02285 or HJ87_RS12635 or HJ87_RS18735 or HJ87_RS15475 or HJ87_RS03705 or HJ87_RS15075 or HJ87_RS26980 or HJ87_RS01445 | -
fatty-acid--CoA ligase (ANTEISO15) | ATP + CoA + Fatty acid (Anteiso-C15:0) <-> fa4coa,Anteiso-C15:0 CoA Anteisopentadecanoyl-CoA + AMP + Diphosphate | cytoplasm | 6.2.1.3 | HJ87_RS18790 or HJ87_RS03720 or HJ87_RS01725 or HJ87_RS07070 or HJ87_RS21570 or HJ87_RS12790 or HJ87_RS07585 or HJ87_RS10515 or HJ87_RS10520 or HJ87_RS01145 or HJ87_RS13865 or HJ87_RS26980 or HJ87_RS01445 or HJ87_RS18735 or HJ87_RS12635 or HJ87_RS03705 or HJ87_RS15475 or HJ87_RS15075 or HJ87_RS17995 or HJ87_RS19735 or HJ87_RS20240 or HJ87_RS02285 or HJ87_RS16450 or HJ87_RS14995 or HJ87_RS01770 or HJ87_RS07130 or HJ87_RS02715 or HJ87_RS21890 or HJ87_RS08520 or HJ87_RS15785 or HJ87_RS19565 or HJ87_RS04030 or HJ87_RS16050 or HJ87_RS12435 or HJ87_RS07845 or HJ87_RS02815 or HJ87_RS02645 or HJ87_RS06895 or HJ87_RS18740 | -
fatty-acid--CoA ligase (ANTEISO17) | ATP + CoA + Fatty acid (Anteiso-C17:0) <-> fa12coa,Anteiso-C17:0 CoA Anteisoheptadecanoyl-CoA + AMP + Diphosphate | cytoplasm | 6.2.1.3 | HJ87_RS15785 or HJ87_RS08520 or HJ87_RS21890 or HJ87_RS02715 or HJ87_RS01770 or HJ87_RS07130 or HJ87_RS02645 or HJ87_RS02815 or HJ87_RS18740 or HJ87_RS06895 or HJ87_RS16050 or HJ87_RS12435 or HJ87_RS07845 or HJ87_RS19565 or HJ87_RS04030 or HJ87_RS10515 or HJ87_RS01145 or HJ87_RS13865 or HJ87_RS10520 or HJ87_RS07585 or HJ87_RS12790 or HJ87_RS21570 or HJ87_RS07070 or HJ87_RS03720 or HJ87_RS18790 or HJ87_RS01725 or HJ87_RS16450 or HJ87_RS14995 or HJ87_RS17995 or HJ87_RS20240 or HJ87_RS19735 or HJ87_RS02285 or HJ87_RS18735 or HJ87_RS12635 or HJ87_RS15075 or HJ87_RS15475 or HJ87_RS03705 or HJ87_RS26980 or HJ87_RS01445 | -
fatty-acid--CoA ligase (ISO14) | ATP + CoA + Fatty acid (Iso-C14:0) <-> AMP + fa1coa,Iso-C14:0 CoA Isotetradecanoyl-CoA + Diphosphate | cytoplasm | 6.2.1.3 | HJ87_RS21890 or HJ87_RS08520 or HJ87_RS15785 or HJ87_RS07130 or HJ87_RS01770 or HJ87_RS02715 or HJ87_RS07845 or HJ87_RS12435 or HJ87_RS16050 or HJ87_RS06895 or HJ87_RS18740 or HJ87_RS02815 or HJ87_RS02645 or HJ87_RS04030 or HJ87_RS19565 or HJ87_RS21570 or HJ87_RS12790 or HJ87_RS07585 or HJ87_RS10520 or HJ87_RS01145 or HJ87_RS13865 or HJ87_RS10515 or HJ87_RS01725 or HJ87_RS03720 or HJ87_RS18790 or HJ87_RS07070 or HJ87_RS02285 or HJ87_RS20240 or HJ87_RS17995 or HJ87_RS19735 or HJ87_RS14995 or HJ87_RS16450 or HJ87_RS01445 or HJ87_RS26980 or HJ87_RS15475 or HJ87_RS03705 or HJ87_RS15075 or HJ87_RS18735 or HJ87_RS12635 | -
fatty-acid--CoA ligase (ISO15) | ATP + CoA + Fatty acid (Iso-C15:0) <-> AMP + fa3coa,Iso-C15:0 CoA Isopentadecanoyl-CoA + Diphosphate | cytoplasm | 6.2.1.3 | HJ87_RS01725 or HJ87_RS03720 or HJ87_RS18790 or HJ87_RS07070 or HJ87_RS21570 or HJ87_RS12790 or HJ87_RS07585 or HJ87_RS10520 or HJ87_RS13865 or HJ87_RS01145 or HJ87_RS10515 or HJ87_RS01445 or HJ87_RS26980 or HJ87_RS15475 or HJ87_RS03705 or HJ87_RS15075 or HJ87_RS18735 or HJ87_RS12635 or HJ87_RS02285 or HJ87_RS19735 or HJ87_RS20240 or HJ87_RS17995 or HJ87_RS14995 or HJ87_RS16450 or HJ87_RS07130 or HJ87_RS01770 or HJ87_RS02715 or HJ87_RS21890 or HJ87_RS08520 or HJ87_RS15785 or HJ87_RS19565 or HJ87_RS04030 or HJ87_RS12435 or HJ87_RS07845 or HJ87_RS16050 or HJ87_RS06895 or HJ87_RS18740 or HJ87_RS02815 or HJ87_RS02645 | -
fatty-acid--CoA ligase (ISO16) | ATP + CoA + Fatty acid (iso-C16:0) <-> AMP + fa6coa,Iso-C16:0 CoA Isohexadecanoyl-CoA + Diphosphate | cytoplasm | 6.2.1.3 | HJ87_RS04030 or HJ87_RS19565 or HJ87_RS07845 or HJ87_RS12435 or HJ87_RS16050 or HJ87_RS18740 or HJ87_RS06895 or HJ87_RS02645 or HJ87_RS02815 or HJ87_RS07130 or HJ87_RS01770 or HJ87_RS02715 or HJ87_RS08520 or HJ87_RS21890 or HJ87_RS15785 or HJ87_RS01445 or HJ87_RS26980 or HJ87_RS15075 or HJ87_RS03705 or HJ87_RS15475 or HJ87_RS18735 or HJ87_RS12635 or HJ87_RS02285 or HJ87_RS17995 or HJ87_RS20240 or HJ87_RS19735 or HJ87_RS14995 or HJ87_RS16450 or HJ87_RS01725 or HJ87_RS18790 or HJ87_RS03720 or HJ87_RS07070 or HJ87_RS07585 or HJ87_RS21570 or HJ87_RS12790 or HJ87_RS13865 or HJ87_RS01145 or HJ87_RS10520 or HJ87_RS10515 | -
fatty-acid--CoA ligase (ISO17) | ATP + CoA + Fatty acid (Iso-C17:0) <-> AMP + fa11coa, Iso-C17:0 CoA Isoheptadecanoyl-CoA + Diphosphate | cytoplasm | 6.2.1.3 | HJ87_RS10520 or HJ87_RS13865 or HJ87_RS01145 or HJ87_RS10515 or HJ87_RS21570 or HJ87_RS12790 or HJ87_RS07585 or HJ87_RS07070 or HJ87_RS01725 or HJ87_RS18790 or HJ87_RS03720 or HJ87_RS14995 or HJ87_RS16450 or HJ87_RS02285 or HJ87_RS20240 or HJ87_RS17995 or HJ87_RS19735 or HJ87_RS03705 or HJ87_RS15475 or HJ87_RS15075 or HJ87_RS12635 or HJ87_RS18735 or HJ87_RS01445 or HJ87_RS26980 or HJ87_RS15785 or HJ87_RS21890 or HJ87_RS08520 or HJ87_RS02715 or HJ87_RS07130 or HJ87_RS01770 or HJ87_RS06895 or HJ87_RS18740 or HJ87_RS02815 or HJ87_RS02645 or HJ87_RS12435 or HJ87_RS07845 or HJ87_RS16050 or HJ87_RS04030 or HJ87_RS19565 | -
3-hydroxyacyl-CoA dehydrogenase (acetoacetyl-CoA) | Acetoacetyl-CoA + H+ + NADH <-> (S)-3-hydroxybutanoyl-CoA(4-) + NAD+ | cytoplasm | 1.1.1.35 | HJ87_RS20645 and (HJ87_RS21090 or HJ87_RS20645 or HJ87_RS21080 or HJ87_RS04050) | -
3-hydroxyacyl-CoA dehydratase (3-hydroxybutanoyl-CoA) | (S)-3-hydroxybutanoyl-CoA(4-) <-> crotonoyl-CoA(4-) + H2O | cytoplasm | 4.2.1.17 | HJ87_RS20120 or HJ87_RS20385 or HJ87_RS01630 or HJ87_RS05230 or HJ87_RS05240 or HJ87_RS09725 or HJ87_RS08445 or HJ87_RS08605 or HJ87_RS11650 or HJ87_RS03700 or HJ87_RS20715 or HJ87_RS20395 or HJ87_RS20725 or HJ87_RS02395 or HJ87_RS23570 or HJ87_RS17975 or HJ87_RS20015 or HJ87_RS13130 or HJ87_RS15095 or HJ87_RS08965 or HJ87_RS01720 | -
3-hydroxyacyl-CoA dehydrogenase (3-oxohexanoyl-CoA) | 3-Oxohexanoyl-CoA + H+ + NADH <-> (S)-3-Hydroxyhexanoyl-CoA + NAD+ | cytoplasm | 1.1.1.35 | (HJ87_RS20645 or HJ87_RS21090 or HJ87_RS21080 or HJ87_RS04050) and HJ87_RS20645 | -
3-hydroxyacyl-CoA dehydrogenase (3-oxooctanoyl-CoA) | 3-Oxooctanoyl-CoA + H+ + NADH <-> (S)-3-Hydroxyoctanoyl-CoA + NAD+ | cytoplasm | 1.1.1.35 | HJ87_RS20645 and (HJ87_RS21090 or HJ87_RS20645 or HJ87_RS21080 or HJ87_RS04050) | -
3-hydroxyacyl-CoA dehydratase (3-hydroxyoctanoyl-CoA) | (S)-3-Hydroxyoctanoyl-CoA <-> H2O + trans-Oct-2-enoyl-CoA | cytoplasm | 4.2.1.17 | HJ87_RS03700 or HJ87_RS11650 or HJ87_RS08605 or HJ87_RS02395 or HJ87_RS20725 or HJ87_RS20715 or HJ87_RS20395 or HJ87_RS09725 or HJ87_RS05240 or HJ87_RS05230 or HJ87_RS01630 or HJ87_RS20120 or HJ87_RS20385 or HJ87_RS08445 or HJ87_RS01720 or HJ87_RS08965 or HJ87_RS20015 or HJ87_RS17975 or HJ87_RS23570 or HJ87_RS15095 or HJ87_RS13130 | -
acyl-CoA dehydrogenase (octanoyl-CoA), reversed | H+ + NADH + trans-Oct-2-enoyl-CoA -> NAD+ + Octanoyl-CoA (n-C8:0CoA) | cytoplasm | 1.3.8.7, 1.3.8.8 | HJ87_RS13470 or HJ87_RS02835 or HJ87_RS07135 or HJ87_RS21900 or HJ87_RS10590 or HJ87_RS07605 | -
3-hydroxyacyl-CoA dehydrogenase (3-oxodecanoyl-CoA) | 3-Oxodecanoyl-CoA + H+ + NADH <-> (S)-3-Hydroxydecanoyl-CoA + NAD+ | cytoplasm | 1.1.1.35 | (HJ87_RS21080 or HJ87_RS04050 or HJ87_RS21090 or HJ87_RS20645) and HJ87_RS20645 | -
3-hydroxyacyl-CoA dehydratase (3-hydroxydecanoyl-CoA) | (S)-3-Hydroxydecanoyl-CoA <-> trans-Dec-2-enoyl-CoA + H2O | cytoplasm | 4.2.1.17 | HJ87_RS15095 or HJ87_RS13130 or HJ87_RS20015 or HJ87_RS17975 or HJ87_RS23570 or HJ87_RS01720 or HJ87_RS08965 or HJ87_RS08445 or HJ87_RS09725 or HJ87_RS05230 or HJ87_RS05240 or HJ87_RS01630 or HJ87_RS20120 or HJ87_RS20385 or HJ87_RS02395 or HJ87_RS20725 or HJ87_RS20395 or HJ87_RS20715 or HJ87_RS03700 or HJ87_RS11650 or HJ87_RS08605 | -
acyl-CoA dehydrogenase (decanoyl-CoA), reversed | trans-Dec-2-enoyl-CoA + H+ + NADH -> Decanoyl-CoA (n-C10:0CoA) + NAD+ | cytoplasm | 1.3.8.7, 1.3.8.8 | HJ87_RS02835 or HJ87_RS13470 or HJ87_RS10590 or HJ87_RS07135 or HJ87_RS21900 or HJ87_RS07605 | -
3-hydroxyacyl-CoA dehydrogenase (3-oxododecanoyl-CoA) | 3-Oxododecanoyl-CoA + H+ + NADH <-> (S)-3-Hydroxydodecanoyl-CoA + NAD+ | cytoplasm | 1.1.1.35 | (HJ87_RS20645 or HJ87_RS21090 or HJ87_RS21080 or HJ87_RS04050) and HJ87_RS20645 | -
3-hydroxyacyl-CoA dehydratase (3-hydroxydodecanoyl-CoA) | (S)-3-Hydroxydodecanoyl-CoA <-> trans-Dodec-2-enoyl-CoA + H2O | cytoplasm | 4.2.1.17 | HJ87_RS01720 or HJ87_RS08965 or HJ87_RS20015 or HJ87_RS23570 or HJ87_RS17975 or HJ87_RS15095 or HJ87_RS13130 or HJ87_RS11650 or HJ87_RS03700 or HJ87_RS08605 or HJ87_RS02395 or HJ87_RS20725 or HJ87_RS20715 or HJ87_RS20395 or HJ87_RS05240 or HJ87_RS05230 or HJ87_RS09725 or HJ87_RS20120 or HJ87_RS20385 or HJ87_RS01630 or HJ87_RS08445 | -
acyl-CoA dehydrogenase (dodecanoyl-CoA), reversed | trans-Dodec-2-enoyl-CoA + H+ + NADH -> Dodecanoyl-CoA (n-C12:0CoA) + NAD+ | cytoplasm | 1.3.8.7, 1.3.8.8 | HJ87_RS02835 or HJ87_RS13470 or HJ87_RS07605 or HJ87_RS10590 or HJ87_RS07135 or HJ87_RS21900 | -
3-hydroxyacyl-CoA dehydrogenase (3-oxotetradecanoyl-CoA) | 3-Oxotetradecanoyl-CoA + H+ + NADH <-> (S)-3-Hydroxytetradecanoyl-CoA + NAD+ | cytoplasm | 1.1.1.35 | (HJ87_RS21090 or HJ87_RS20645 or HJ87_RS04050 or HJ87_RS21080) and HJ87_RS20645 | -
3-hydroxyacyl-CoA dehydratase (3-hydroxytetradecanoyl-CoA) | (S)-3-Hydroxytetradecanoyl-CoA <-> H2O + trans-Tetradec-2-enoyl-CoA | cytoplasm | 4.2.1.17 | HJ87_RS03700 or HJ87_RS11650 or HJ87_RS08605 or HJ87_RS02395 or HJ87_RS20715 or HJ87_RS20725 or HJ87_RS20395 or HJ87_RS09725 or HJ87_RS05240 or HJ87_RS05230 or HJ87_RS01630 or HJ87_RS20120 or HJ87_RS20385 or HJ87_RS08445 or HJ87_RS01720 or HJ87_RS08965 or HJ87_RS20015 or HJ87_RS17975 or HJ87_RS23570 or HJ87_RS15095 or HJ87_RS13130 | -
acyl-CoA dehydrogenase (tetradecanoyl-CoA), reversed | H+ + NADH + trans-Tetradec-2-enoyl-CoA -> NAD+ + Tetradecanoyl-CoA (n-C14:0CoA) | cytoplasm | 1.3.8.7, 1.3.8.8 | HJ87_RS07605 or HJ87_RS10590 or HJ87_RS21900 or HJ87_RS07135 or HJ87_RS02835 or HJ87_RS13470 | -
3-hydroxyacyl-CoA dehydrogenase (3-oxohexadecanoyl-CoA) | 3-oxopalmitoyl-CoA(4-) + H+ + NADH <-> (S)-3-Hydroxyhexadecanoyl-CoA + NAD+ | cytoplasm | 1.1.1.35 | (HJ87_RS20645 or HJ87_RS21090 or HJ87_RS04050 or HJ87_RS21080) and HJ87_RS20645 | -
3-hydroxyacyl-CoA dehydratase (3-hydroxyhexadecanoyl-CoA) | (S)-3-Hydroxyhexadecanoyl-CoA <-> H2O + trans-Hexadec-2-enoyl-CoA | cytoplasm | 4.2.1.17 | HJ87_RS08605 or HJ87_RS03700 or HJ87_RS11650 or HJ87_RS20395 or HJ87_RS20715 or HJ87_RS20725 or HJ87_RS02395 or HJ87_RS01630 or HJ87_RS20120 or HJ87_RS20385 or HJ87_RS09725 or HJ87_RS05230 or HJ87_RS05240 or HJ87_RS08445 or HJ87_RS08965 or HJ87_RS01720 or HJ87_RS17975 or HJ87_RS23570 or HJ87_RS20015 or HJ87_RS13130 or HJ87_RS15095 | -
acyl-CoA dehydrogenase (hexadecanoyl-CoA), irreversible | H+ + trans-Hexadec-2-enoyl-CoA + NADH -> NAD+ + Palmitoyl-CoA (n-C16:0CoA) | cytoplasm | 1.3.8.7, 1.3.8.8 | HJ87_RS07605 or HJ87_RS10590 or HJ87_RS07135 or HJ87_RS21900 or HJ87_RS02835 or HJ87_RS13470 | -
3-hydroxyadipyl-CoA dehydrogenase (NADH) | (3S)-3-Hydroxyadipyl-CoA + NAD+ -> H+ + NADH + 3-Oxoadipyl-CoA | cytoplasm | 1.1.1.35 | (HJ87_RS21080 or HJ87_RS04050 or HJ87_RS20645 or HJ87_RS21090) and HJ87_RS20645 | -
beta-ketoacyl-ACP synthase | Acetyl-ACP + H+ + Malonyl-[acyl-carrier protein] -> acyl carrier protein + Acetoacetyl-ACP + CO2 | cytoplasm | 2.3.1.41 | (HJ87_RS15990 or HJ87_RS15230 or HJ87_RS15220 or HJ87_RS01535) and (HJ87_RS07160 or HJ87_RS19730 or HJ87_RS14610) | -
3-oxoacyl-[acyl-carrier-protein] reductase (n-C4:0) | Acetoacetyl-ACP + H+ + NADPH <-> (3R)-3-Hydroxyacyl-[acyl-carrier protein] + NADP+ | cytoplasm | 1.1.1.100 | HJ87_RS05305 or HJ87_RS11720 or HJ87_RS02340 or HJ87_RS15210 or HJ87_RS19335 or HJ87_RS24440 or HJ87_RS20155 or HJ87_RS07885 or HJ87_RS18920 or HJ87_RS18425 or HJ87_RS01190 | -